A KEGG organism pathway
Organism: Streptococcus pyogenes MGAS6180 (serotype M28) (Prokaryotes > Bacteria > Bacilli > Streptococcus)
Derived from the reference map by orthology, which does not show that the pathway is active here.

[Genes]
mutS (M28_Spy1814): DNA mismatch repair protein [K03555]
mutS2 (M28_Spy1549): DNA mismatch repair protein [K07456]
mutL (M28_Spy1788): DNA mismatch repair protein [K03572]
pcrA (M28_Spy0949): DNA helicase II [K03657; EC 5.6.2.4]
M28_Spy1172: exodeoxyribonuclease VII large subunit [K03601; EC 3.1.11.6]
xseB (M28_Spy1171): exodeoxyribonuclease VII small subunit [K03602; EC 3.1.11.6]
recJ (M28_Spy0707): single-stranded-DNA-specific exonuclease [K07462; EC 3.1.-.-]
ssb (M28_Spy0100): single-strand DNA binding protein [K03111]
ssb2.1 (M28_Spy1268): phage single-strand DNA binding protein [K03111]
ssb2.2 (M28_Spy1541): phage single-strand DNA binding protein [K03111]
dnaE (M28_Spy0962): DNA polymerase III alpha subunit [K02337; EC 2.7.7.7]
polC (M28_Spy1660): DNA polymerase III alpha subunit [K03763; EC 2.7.7.7]
dnaN (M28_Spy0002): DNA polymerase III, beta chain [K02338; EC 2.7.7.7]
M28_Spy1105: DNA polymerase III subunit gamma/tau [K02343; EC 2.7.7.7]
M28_Spy1140: DNA polymerase III, delta subunit [K02340; EC 2.7.7.7]
dnaX (M28_Spy0320): DNA polymerase III, delta' subunit [K02341; EC 2.7.7.7]
dnaQ (M28_Spy1570): DNA polymerase III, epsilon chain [K02342; EC 2.7.7.7]
lig (M28_Spy0551): NAD-dependent DNA ligase [K01972; EC 6.5.1.2]

This pathway is Mismatch repair - Streptococcus pyogenes MGAS6180 (serotype M28).
KEGG pathway spb03430
Class: Genetic Information Processing > Replication and repair
